AGORA2 Actinobacillus pleuropneumoniae serovar 10 str D13039: Drug metabolism
Organism: Actinobacillus pleuropneumoniae serovar 10 str D13039
5 reactions and 3 genes.

reaction | equation | compartment | EC | gene rule | PMID
CAP_NR: Chloramphenicol Microbiota nitroreduction | Chloramphenicol + H+ + NADPH <=> H2O + NADP+ + Nitrosochloramphenicol | cytosol | - | 754259.3.1255.peg or 754259.3.642.peg | -
CZP_NR: Clonazepam Microbiota nitroreduction | Clonazepam + 3 H+ + 3 NADPH <=> 7-Aminoclonazepam + 2 H2O + 3 NADP+ | cytosol | - | 754259.3.1255.peg or 754259.3.642.peg | -
FCSND: Cytosine Deaminase (5-Fluorocytosine) | 5-Fluorocytosine + H2O + H+ => 5-Fluorouracil + Ammonium | cytosol | - | 754259.3.205.peg | -
NZP_NR: Nitrazepam Microbiota nitroreduction | 3 H+ + 3 NADPH + Nitrazepam, Benzalin, Neozepam <=> 7-Amino Nitrozepam + 2 H2O + 3 NADP+ | cytosol | - | 754259.3.1255.peg or 754259.3.642.peg | -
THD2pp: NAD(P) transhydrogenase, periplasmatic | 2 H+ [periplasm] + NADH [cytosol] + NADP+ [cytosol] => 2 H+ [cytosol] + NAD+ [cytosol] + NADPH [cytosol] | several | 1.6.1.1 | - | -

Genes: 754259.3.1255.peg, 754259.3.642.peg, 754259.3.205.peg